AGORA2 Escherichia sp TW09308: Galactose metabolism
Organism: Escherichia sp TW09308
9 reactions and 13 genes.

reaction | equation | compartment | EC | gene rule | PMID
galactonate dehydratase | D-Galactonate -> 2-Dehydro-3-deoxy-D-galactonate + H2O | cytosol | 4.2.1.6 | ESM_RS0110090 | -
2-dehydro-3-deoxygalactonokinase | 2-Dehydro-3-deoxy-D-galactonate + ATP -> 2-Dehydro-3-deoxy-D-galactonate 6-phosphate + ADP + H+ | cytosol | 2.7.1.58 | ESM_RS0110100 | -
2-dehydro-3-deoxy-6-phosphogalactonate aldolase | 2-Dehydro-3-deoxy-D-galactonate 6-phosphate <-> Glyceraldehyde 3-phosphate + Pyruvate | cytosol | 4.1.2.21 | ESM_RS0110095 | -
Tagatose-bisphosphate aldolase | D-Tagatose 1,6-biphosphate <-> Dihydroxyacetone phosphate + Glyceraldehyde 3-phosphate | cytosol | 4.1.2.40 | ESM_RS0115700 | -
UTP-Glucose-1-Phosphate Uridylyltransferase | D-Glucose 1-phosphate + H+ + UTP <-> Diphosphate + UDPglucose | cytosol | 2.7.7.9 | ESM_RS0109275 or ESM_RS0119545 | -
UDPglucose 4-Epimerase | UDPglucose <-> UDP-D-galactose(2-) | cytosol | 5.1.3.2 | ESM_RS0113500 or ESM_RS0107760 or ESM_RS0119500 | -
Galactose-1-Phosphate Uridylyltransferase | D-galactopyranose 1-phosphate + H+ + UTP <-> Diphosphate + UDP-D-galactose(2-) | cytosol | 2.7.7.10, 2.7.7.64 | ESM_RS0107755 | -
b-galactosidase | H2O + Lactose -> D-Galactose + D-glucose | cytosol | 3.2.1.23 | ESM_RS0118725 or ESM_RS0117375 | -
Galactokinase | ATP + D-Galactose -> ADP + D-galactopyranose 1-phosphate + H+ | cytosol | 2.7.1.6 | ESM_RS0107750 | -